One subsystem of AGORA2 Streptococcus pneumoniae GA02506, a genome-scale metabolic model of Streptococcus pneumoniae GA02506, version 2.01: 5 reactions and 3 genes.

1. Alanyl Aminopeptidase (Cys-Gly), EC 3.4.11.1, 3.4.11.2, 3.4.11.23, 3.4.13.-, 3.4.13.18
   L-cysteinylglycine + H2O => L-cysteine + Glycine  (cytosol)
   Genes: CN78_RS07895 or CN78_RS03930

2. Gamma-Glutamylcysteine Synthetase, EC 6.3.2.2
   ATP + L-cysteine + L-glutamate => ADP + gamma-L-Glutamyl-L-cysteine + H+ + phosphate  (cytosol)

3. Glutathione Synthetase, EC 6.3.2.3
   ATP + gamma-L-Glutamyl-L-cysteine + Glycine => ADP + Reduced glutathione + H+ + phosphate  (cytosol)

4. glutathione disulfide reductase, EC 1.8.1.7
   2 Reduced glutathione + NADP+ <=> Oxidized glutathione + H+ + NADPH  (cytosol)
   Genes: CN78_RS06545

5. Gamma-glutamyltransferase, EC 2.3.2.2
   L-cysteinylglycine + L-glutamate => Reduced glutathione + H2O  (cytosol)

Genes: CN78_RS07895, CN78_RS03930, CN78_RS06545

Subsystem: Glutathione metabolism